Pathway: Microbial metabolism in diverse environments - Montipora foliosa
KEGG pathway mfoo01120
Organism: Montipora foliosa (Eukaryotes > Animals > other Eumetazoa > Cnidarians)
Derived from the reference map by orthology, which does not show that the pathway is active here.
Only part of this genome's gene assignments is listed here.
Class: Pathway map

Pentose phosphate pathway (Pentose phosphate cycle) (module M00004, complete in this genome)
1) beta-D-Glucose 6-phosphate <=> D-Glucono-1,5-lactone 6-phosphate. beta-D-Glucose 6-phosphate + NADP+ <=> D-Glucono-1,5-lactone 6-phosphate + NADPH + H+ (R02736, EC 1.1.1.363, 1.1.1.49). Catalysed by hexose-6-phosphate dehydrogenase: 138002643.
2) D-Glucono-1,5-lactone 6-phosphate <=> 6-Phospho-D-gluconate. D-Glucono-1,5-lactone 6-phosphate + H2O <=> 6-Phospho-D-gluconate (R02035, EC 3.1.1.31). Catalysed by 6-phosphogluconolactonase: 137996750.
3) 6-Phospho-D-gluconate <=> D-Ribulose 5-phosphate. 6-Phospho-D-gluconate + NADP+ <=> D-Ribulose 5-phosphate + CO2 + NADPH + H+ (R01528, EC 1.1.1.44). Catalysed by 6-phosphogluconate dehydrogenase: 137997271. Alternatively: 6-Phospho-D-gluconate + NAD+ <=> D-Ribulose 5-phosphate + CO2 + NADH + H+ (R10221, EC 1.1.1.343). Catalysed by 6-phosphogluconate dehydrogenase: 137997271.
4) D-Ribulose 5-phosphate <=> D-Xylulose 5-phosphate (R01529, EC 5.1.3.1). Catalysed by ribulose-phosphate 3-epimerase: 137992331.
5) From the product of step 3: D-Ribulose 5-phosphate <=> D-Ribose 5-phosphate. D-Ribose 5-phosphate <=> D-Ribulose 5-phosphate (R01056, EC 5.3.1.6). Catalysed by ribose 5-phosphate isomerase A: 138006976.
6) D-Ribose 5-phosphate + D-Xylulose 5-phosphate <=> Sedoheptulose 7-phosphate + D-Glyceraldehyde 3-phosphate. Sedoheptulose 7-phosphate + D-Glyceraldehyde 3-phosphate <=> D-Ribose 5-phosphate + D-Xylulose 5-phosphate (R01641, EC 2.2.1.1). Catalysed by transketolase: 138011576.
7) Sedoheptulose 7-phosphate + D-Glyceraldehyde 3-phosphate <=> D-Erythrose 4-phosphate + D-Fructose 6-phosphate (R08575, EC 2.2.1.2). Catalysed by transaldolase: 138007385.
8) D-Erythrose 4-phosphate + D-Xylulose 5-phosphate <=> D-Fructose 6-phosphate + D-Glyceraldehyde 3-phosphate. D-Fructose 6-phosphate + D-Glyceraldehyde 3-phosphate <=> D-Erythrose 4-phosphate + D-Xylulose 5-phosphate (R01067, EC 2.2.1.1). Catalysed by transketolase: 138011576.
9) D-Fructose 6-phosphate <=> alpha-D-Glucose 6-phosphate. alpha-D-Glucose 6-phosphate <=> D-Fructose 6-phosphate (R13199, EC 5.3.1.9). Catalysed by glucose-6-phosphate isomerase: 137991952.
10) alpha-D-Glucose 6-phosphate <=> beta-D-Glucose 6-phosphate (R02739, EC 5.1.3.15, 5.3.1.9). Catalysed by glucose-6-phosphate 1-epimerase: 137992097; glucose-6-phosphate isomerase: 137991952.

Reductive pentose phosphate cycle (Calvin cycle) (module M00165, partly present)
1) CO2 + D-Ribulose 1,5-bisphosphate <=> 3-Phospho-D-glycerate. Reaction R00024.
2) 3-Phospho-D-glycerate <=> 3-Phospho-D-glyceroyl phosphate. ATP + 3-Phospho-D-glycerate <=> ADP + 3-Phospho-D-glyceroyl phosphate (R01512, EC 2.7.2.3). Catalysed by phosphoglycerate kinase: 137973583.
3) 3-Phospho-D-glyceroyl phosphate <=> D-Glyceraldehyde 3-phosphate. D-Glyceraldehyde 3-phosphate + Orthophosphate + NAD+ <=> 3-Phospho-D-glyceroyl phosphate + NADH + H+ (R01061, EC 1.2.1.12). Catalysed by glyceraldehyde 3-phosphate dehydrogenase (phosphorylating): 137997965.
4) D-Glyceraldehyde 3-phosphate <=> Glycerone phosphate (R01015, EC 5.3.1.1). Catalysed by triosephosphate isomerase (TIM): 137997329.
5) D-Glyceraldehyde 3-phosphate + Glycerone phosphate <=> D-Fructose 1,6-bisphosphate. D-Fructose 1,6-bisphosphate <=> Glycerone phosphate + D-Glyceraldehyde 3-phosphate (R01068, EC 4.1.2.13). Catalysed by fructose-bisphosphate aldolase, class I: 137976510.
6) D-Fructose 1,6-bisphosphate <=> D-Fructose 6-phosphate. D-Fructose 1,6-bisphosphate + H2O <=> D-Fructose 6-phosphate + Orthophosphate (R00762, EC 3.1.3.11). Catalysed by fructose-1,6-bisphosphatase I: 137992815.
7) D-Fructose 6-phosphate + D-Glyceraldehyde 3-phosphate <=> D-Erythrose 4-phosphate + D-Xylulose 5-phosphate. Reaction R01067 (138011576), as in step 8 of module M00004.
8) D-Erythrose 4-phosphate + Glycerone phosphate <=> Sedoheptulose 1,7-bisphosphate. Sedoheptulose 1,7-bisphosphate <=> Glycerone phosphate + D-Erythrose 4-phosphate (R01829, EC 4.1.2.13). Catalysed by fructose-bisphosphate aldolase, class I: 137976510.
9) From the product of step 7: D-Erythrose 4-phosphate + D-Fructose 6-phosphate <=> Sedoheptulose 7-phosphate + D-Glyceraldehyde 3-phosphate. Reaction R08575 (138007385), as in step 7 of module M00004.
10) From the product of step 8: Sedoheptulose 1,7-bisphosphate <=> Sedoheptulose 7-phosphate. Reaction R01845.
11) Sedoheptulose 7-phosphate + D-Glyceraldehyde 3-phosphate <=> D-Ribose 5-phosphate + D-Xylulose 5-phosphate. Reaction R01641 (138011576), as in step 6 of module M00004.
12) D-Ribose 5-phosphate <=> D-Ribulose 5-phosphate. Reaction R01056 (138006976), as in step 5 of module M00004.
13) From the product of step 11: D-Xylulose 5-phosphate <=> D-Ribulose 5-phosphate. Reaction R01529 (137992331), as in step 4 of module M00004.
14) D-Ribulose 5-phosphate <=> D-Ribulose 1,5-bisphosphate. Reaction R01523.

Further reactions
Acetyl-CoA <=> Malonyl-CoA. ATP + Acetyl-CoA + HCO3- <=> ADP + Orthophosphate + Malonyl-CoA (R00742, EC 6.4.1.2). Catalysed by acetyl-CoA carboxylase / biotin carboxylase 1: 138008089.
3-Hydroxypropionyl-CoA <=> Propenoyl-CoA. 3-Hydroxypropionyl-CoA <=> Propenoyl-CoA + H2O (R03045, EC 4.2.1.17). Catalysed by enoyl-CoA hydratase: 137970083; enoyl-CoA hydratase / long-chain 3-hydroxyacyl-CoA dehydrogenase: 137975053, 137984681.
Propanoyl-CoA <=> (S)-Methylmalonyl-CoA. ATP + Propanoyl-CoA + HCO3- <=> ADP + Orthophosphate + (S)-Methylmalonyl-CoA (R01859, EC 6.4.1.3). Catalysed by propionyl-CoA carboxylase alpha subunit: 137983063; propionyl-CoA carboxylase beta subunit: 137982248.
(S)-Methylmalonyl-CoA <=> (R)-Methylmalonyl-CoA. (R)-Methylmalonyl-CoA <=> (S)-Methylmalonyl-CoA (R02765, EC 5.1.99.1). Catalysed by methylmalonyl-CoA/ethylmalonyl-CoA epimerase: 137991991.
(R)-Methylmalonyl-CoA <=> Succinyl-CoA (R00833, EC 5.4.99.2). Catalysed by methylmalonyl-CoA mutase: 138012857.
Succinate <=> Fumarate. Quinone + Succinate <=> Hydroquinone + Fumarate (R02164, EC 1.3.5.1). Catalysed by succinate dehydrogenase (ubiquinone) flavoprotein subunit: 138003417; succinate dehydrogenase (ubiquinone) iron-sulfur subunit: 137998054; succinate dehydrogenase (ubiquinone) cytochrome b560 subunit: 137982089; succinate dehydrogenase (ubiquinone) membrane anchor subunit: 137982090.
Fumarate <=> (S)-Malate. (S)-Malate <=> Fumarate + H2O (R01082, EC 4.2.1.2). Catalysed by fumarate hydratase, class II: 137978916.
Crotonoyl-CoA <=> (S)-3-Hydroxybutanoyl-CoA. (S)-3-Hydroxybutanoyl-CoA <=> Crotonoyl-CoA + H2O (R03026, EC 4.2.1.17). Catalysed by enoyl-CoA hydratase: 137970083; enoyl-CoA hydratase / long-chain 3-hydroxyacyl-CoA dehydrogenase: 137975053, 137984681.
(S)-3-Hydroxybutanoyl-CoA <=> Acetoacetyl-CoA. (S)-3-Hydroxybutanoyl-CoA + NAD+ <=> Acetoacetyl-CoA + NADH + H+ (R01975, EC 1.1.1.35). Catalysed by 3-hydroxyacyl-CoA dehydrogenase: 138004049.
Pyruvate <=> Oxaloacetate. ATP + Pyruvate + HCO3- <=> ADP + Orthophosphate + Oxaloacetate (R00344, EC 6.4.1.1). Catalysed by pyruvate carboxylase: 137978856.
Oxaloacetate <=> (S)-Malate. (S)-Malate + NAD+ <=> Oxaloacetate + NADH + H+ (R00342, EC 1.1.1.37). Catalysed by malate dehydrogenase: 137978396; malate dehydrogenase: 137976219.
2-Oxoglutarate <=> Isocitrate. Isocitrate + NADP+ <=> 2-Oxoglutarate + CO2 + NADPH + H+ (R00267, EC 1.1.1.42). Catalysed by isocitrate dehydrogenase: 137992691, 138007165.
Isocitrate <=> cis-Aconitate. Isocitrate <=> cis-Aconitate + H2O (R01900, EC 4.2.1.3). Catalysed by aconitate hydratase: 138007941.
cis-Aconitate <=> Citrate. Citrate <=> cis-Aconitate + H2O (R01325, EC 4.2.1.3). Catalysed by aconitate hydratase: 138007941.
Citrate <=> Acetyl-CoA. ATP + Citrate + CoA <=> ADP + Orthophosphate + Acetyl-CoA + Oxaloacetate (R00352, EC 2.3.3.8). Catalysed by ATP citrate (pro-S)-lyase: 138012631.
(2S)-Ethylmalonyl-CoA <=> (2R)-Ethylmalonyl-CoA (R09979, EC 5.1.99.1). Catalysed by methylmalonyl-CoA/ethylmalonyl-CoA epimerase: 137991991.
Oxaloacetate + Acetyl-CoA <=> Citrate. Citrate + CoA <=> Acetyl-CoA + H2O + Oxaloacetate (R00351, EC 2.3.3.1). Catalysed by citrate synthase: 137967591.
Isocitrate <=> Oxalosuccinate. Isocitrate + NADP+ <=> Oxalosuccinate + NADPH + H+ (R01899, EC 1.1.1.42). Catalysed by isocitrate dehydrogenase: 137992691, 138007165.
Oxalosuccinate <=> 2-Oxoglutarate. Oxalosuccinate <=> 2-Oxoglutarate + CO2 (R00268, EC 1.1.1.42). Catalysed by isocitrate dehydrogenase: 137992691, 138007165.
2-Oxoglutarate <=> L-Glutamate. L-Glutamate + NADP+ + H2O <=> 2-Oxoglutarate + Ammonia + NADPH + H+ (R00248, EC 1.4.1.3, 1.4.1.4). Catalysed by glutamate dehydrogenase (NAD(P)+): 138007442; glutamate dehydrogenase (NADP+): 137970961, 137971418, 137998972.
Glutaryl-CoA <=> Crotonoyl-CoA. Glutaryl-CoA + Electron-transferring flavoprotein <=> Crotonoyl-CoA + Reduced electron-transferring flavoprotein + CO2 (R02488, EC 1.3.8.6). Catalysed by glutaryl-CoA dehydrogenase: 137973495.
L-Serine <=> Hydroxypyruvate. L-Serine + Glyoxylate <=> Hydroxypyruvate + Glycine (R00588, EC 2.6.1.45). Catalysed by alanine-glyoxylate transaminase / serine-glyoxylate transaminase / serine-pyruvate transaminase: 137996809.
Hydroxypyruvate <=> D-Glycerate. D-Glycerate + NAD+ <=> Hydroxypyruvate + NADH + H+ (R01388, EC 1.1.1.81). Catalysed by glyoxylate/hydroxypyruvate reductase: 138006331.
D-Glycerate <=> 2-Phospho-D-glycerate. D-Glycerate + ATP <=> 2-Phospho-D-glycerate + ADP (R08572, EC 2.7.1.165). Catalysed by glycerate 2-kinase: 137999737.
2-Phospho-D-glycerate <=> Phosphoenolpyruvate. 2-Phospho-D-glycerate <=> Phosphoenolpyruvate + H2O (R00658, EC 4.2.1.11). Catalysed by enolase 1/2/3: 137997849.
5-Carboxy-2-pentenoyl-CoA <=> (3S)-3-Hydroxyadipyl-CoA. 5-Carboxy-2-pentenoyl-CoA + H2O <=> (3S)-3-Hydroxyadipyl-CoA (R06942, EC 4.2.1.17). Catalysed by enoyl-CoA hydratase: 137970083; enoyl-CoA hydratase / long-chain 3-hydroxyacyl-CoA dehydrogenase: 137975053, 137984681.
(3S)-3-Hydroxyadipyl-CoA <=> 3-Oxoadipyl-CoA. (3S)-3-Hydroxyadipyl-CoA + NAD+ <=> 3-Oxoadipyl-CoA + NADH + H+ (R06941, EC 1.1.1.35). Catalysed by 3-hydroxyacyl-CoA dehydrogenase: 138004049.
Oxaloacetate <=> L-Aspartate. L-Aspartate + 2-Oxoglutarate <=> Oxaloacetate + L-Glutamate (R00355, EC 2.6.1.1). Catalysed by aspartate aminotransferase, cytoplasmic: 138007002; aspartate aminotransferase, mitochondrial: 137978996.
Acetate <=> Acetyl-CoA. ATP + Acetate + CoA <=> AMP + Diphosphate + Acetyl-CoA (R00235, EC 6.2.1.1). Catalysed by acetyl-CoA synthetase: 137976213.
Formate + Tetrahydrofolate <=> 10-Formyltetrahydrofolate. Tetrahydrofolate + Formate + ATP <=> ADP + Orthophosphate + 10-Formyltetrahydrofolate (R00943, EC 6.3.4.3). Catalysed by methylenetetrahydrofolate dehydrogenase (NADP+) / methenyltetrahydrofolate cyclohydrolase / formyltetrahydrofolate synthetase: 137996719.
10-Formyltetrahydrofolate <=> 5,10-Methenyltetrahydrofolate. 5,10-Methenyltetrahydrofolate + H2O <=> 10-Formyltetrahydrofolate + H+ (R01655, EC 3.5.4.9). Catalysed by methylenetetrahydrofolate dehydrogenase (NADP+) / methenyltetrahydrofolate cyclohydrolase / formyltetrahydrofolate synthetase: 137996719.
5,10-Methenyltetrahydrofolate <=> 5,10-Methylenetetrahydrofolate. 5,10-Methylenetetrahydrofolate + NADP+ <=> 5,10-Methenyltetrahydrofolate + NADPH (R01220, EC 1.5.1.5). Catalysed by methylenetetrahydrofolate dehydrogenase (NADP+) / methenyltetrahydrofolate cyclohydrolase / formyltetrahydrofolate synthetase: 137996719.
(2R)-3-Sulfolactate <=> 3-Sulfopyruvate. (2R)-3-Sulfolactate + NAD+ <=> 3-Sulfopyruvate + NADH + H+ (R07136, EC 1.1.1.37). Catalysed by malate dehydrogenase: 137978396; malate dehydrogenase: 137976219.
3-Oxopropanoate <=> Acetyl-CoA. 3-Oxopropanoate + CoA + NAD+ <=> Acetyl-CoA + CO2 + NADH + H+ (R00705, EC 1.2.1.18, 1.2.1.27). Catalysed by malonate-semialdehyde dehydrogenase (acetylating) / methylmalonate-semialdehyde dehydrogenase: 137985642.
3-Oxopropanoate <=> Acetyl-CoA. 3-Oxopropanoate + CoA + NADP+ <=> Acetyl-CoA + CO2 + NADPH + H+ (R00706, EC 1.2.1.18). Catalysed by malonate-semialdehyde dehydrogenase (acetylating) / methylmalonate-semialdehyde dehydrogenase: 137985642.
D-Fructose 6-phosphate <=> D-Fructose 1,6-bisphosphate. ATP + D-Fructose 6-phosphate <=> ADP + D-Fructose 1,6-bisphosphate (R00756, EC 2.7.1.11). Catalysed by 6-phosphofructokinase 1: 138004222.
(S)-Malate <=> Pyruvate + CO2. (S)-Malate + NADP+ <=> Pyruvate + CO2 + NADPH + H+ (R00216, EC 1.1.1.40). Catalysed by malate dehydrogenase (oxaloacetate-decarboxylating)(NADP+): 137996955.
Sulfate <=> Adenylyl sulfate. ATP + Sulfate <=> Diphosphate + Adenylyl sulfate (R00529, EC 2.7.7.4). Catalysed by 3'-phosphoadenosine 5'-phosphosulfate synthase: 138007330.
Adenylyl sulfate <=> 3'-Phosphoadenylyl sulfate. ATP + Adenylyl sulfate <=> ADP + 3'-Phosphoadenylyl sulfate (R00509, EC 2.7.1.25). Catalysed by 3'-phosphoadenosine 5'-phosphosulfate synthase: 138007330.
Acetaldehyde <=> Acetate. Acetaldehyde + NAD+ + H2O <=> Acetate + NADH + H+ (R00710, EC 1.2.1.3). Catalysed by aldehyde dehydrogenase family 9 member A1: 137993075; aldehyde dehydrogenase family 7 member A1: 137992812.
Glycolate <=> Glyoxylate. Glycolate + NADP+ <=> Glyoxylate + NADPH + H+ (R00465, EC 1.1.1.79). Catalysed by glyoxylate/hydroxypyruvate reductase: 138006331.
Succinate <=> Succinyl-CoA. ITP + Succinate + CoA <=> IDP + Orthophosphate + Succinyl-CoA (R00727, EC 6.2.1.4). Catalysed by succinyl-CoA synthetase alpha subunit: 138006630; succinyl-CoA synthetase beta subunit: 138011757.
Fumarate + Acetoacetate <=> 4-Fumarylacetoacetate. Acetoacetate + Fumarate <=> 4-Fumarylacetoacetate + H2O (R01364, EC 3.7.1.2). Catalysed by fumarylacetoacetase: 137985069.
(S)-Malate <=> Glyoxylate. (S)-Malate + CoA <=> Acetyl-CoA + H2O + Glyoxylate (R00472, EC 2.3.3.9). Catalysed by malate synthase: 137977547.
Pyruvate <=> Phosphoenolpyruvate. ATP + Pyruvate <=> ADP + Phosphoenolpyruvate (R00200, EC 2.7.1.40). Catalysed by pyruvate kinase: 138008257.
Phosphoenolpyruvate <=> 3-Phosphonopyruvate (R00661, EC 5.4.2.9). Catalysed by phosphoenolpyruvate phosphomutase: 137974745.
Pyruvate <=> Acetyl-CoA. Pyruvate + CoA + NAD+ <=> Acetyl-CoA + CO2 + NADH + H+ (R00209, EC 1.2.1.104). Catalysed by pyruvate dehydrogenase E1 component subunit alpha: 137996682; pyruvate dehydrogenase E1 component subunit beta: 138006614; dihydrolipoyl dehydrogenase: 138000163; pyruvate dehydrogenase E2 component (dihydrolipoyllysine-residue acetyltransferase): 138003758.
Succinate semialdehyde <=> Succinate. Succinate semialdehyde + NAD+ + H2O <=> Succinate + NADH + H+ (R00713, EC 1.2.1.24). Catalysed by succinate-semialdehyde dehydrogenase: 138011378.
L-Glutamate <=> L-Glutamine. 2 L-Glutamate + NAD+ <=> L-Glutamine + 2-Oxoglutarate + NADH + H+ (R00093, EC 1.4.1.14). Catalysed by glutamate synthase (NADH): 137996932.
L-Glutamate <=> 2-Oxoglutarate. L-Glutamate + NAD+ + H2O <=> 2-Oxoglutarate + Ammonia + NADH + H+ (R00243, EC 1.4.1.3). Catalysed by glutamate dehydrogenase (NAD(P)+): 138007442.
2-Oxoglutarate <=> Succinyl-CoA. 2-Oxoglutarate + CoA + NAD+ <=> Succinyl-CoA + CO2 + NADH + H+ (R08549, EC 1.2.1.105). Catalysed by 2-oxoglutarate dehydrogenase E1 component: 138004003; dihydrolipoyl dehydrogenase: 138000163; 2-oxoglutarate dehydrogenase E2 component (dihydrolipoamide succinyltransferase): 137979945.
4-Aminobutanoate <=> Succinate semialdehyde. 4-Aminobutanoate + 2-Oxoglutarate <=> Succinate semialdehyde + L-Glutamate (R01648, EC 2.6.1.19). Catalysed by 4-aminobutyrate aminotransferase / (S)-3-amino-2-methylpropionate transaminase: 137972055.
L-Glutamate <=> L-Glutamyl-tRNA(Glu). tRNA(Glu) + L-Glutamate + ATP <=> L-Glutamyl-tRNA(Glu) + Diphosphate + AMP (R05578, EC 6.1.1.17). Catalysed by bifunctional glutamyl/prolyl-tRNA synthetase: 137984370.
5-Aminolevulinate <=> Porphobilinogen. 2 5-Aminolevulinate <=> Porphobilinogen + 2 H2O (R00036, EC 4.2.1.24). Catalysed by porphobilinogen synthase: 137993136.
Porphobilinogen <=> Hydroxymethylbilane. 4 Porphobilinogen + H2O <=> Hydroxymethylbilane + 4 Ammonia (R00084, EC 2.5.1.61). Catalysed by hydroxymethylbilane synthase: 137984043.
Hydroxymethylbilane <=> Uroporphyrinogen III. Hydroxymethylbilane <=> Uroporphyrinogen III + H2O (R03165, EC 4.2.1.75). Catalysed by uroporphyrinogen-III synthase: 138006394.
D-Ribose 5-phosphate <=> 5-Phospho-alpha-D-ribose 1-diphosphate. ATP + D-Ribose 5-phosphate <=> AMP + 5-Phospho-alpha-D-ribose 1-diphosphate (R01049, EC 2.7.6.1). Catalysed by ribose-phosphate pyrophosphokinase: 137999529.
L-2-Aminoadipate 6-semialdehyde <=> L-2-Aminoadipate. L-2-Aminoadipate 6-semialdehyde + NAD+ + H2O <=> L-2-Aminoadipate + NADH + H+ (R03102, EC 1.2.1.31). Catalysed by aldehyde dehydrogenase family 7 member A1: 137992812.
L-2-Aminoadipate 6-semialdehyde <=> L-2-Aminoadipate. L-2-Aminoadipate 6-semialdehyde + NADP+ + H2O <=> L-2-Aminoadipate + NADPH + H+ (R03103, EC 1.2.1.31). Catalysed by aldehyde dehydrogenase family 7 member A1: 137992812.
Hydrogen sulfide + O-Acetyl-L-serine <=> Acetate + L-Cysteine. O-Acetyl-L-serine + Hydrogen sulfide <=> L-Cysteine + Acetate (R00897, EC 2.5.1.47). Catalysed by cysteine synthase: 137984242.
2-Phospho-D-glycerate <=> 3-Phospho-D-glycerate (R01518, EC 5.4.2.12). Catalysed by 2,3-bisphosphoglycerate-independent phosphoglycerate mutase: 138006364.
alpha-D-Glucose 6-phosphate <=> beta-D-Fructose 6-phosphate (R02740, EC 5.3.1.9). Catalysed by glucose-6-phosphate isomerase: 137991952.
Homogentisate <=> 4-Maleylacetoacetate. Homogentisate + Oxygen <=> 4-Maleylacetoacetate (R02519, EC 1.13.11.5). Catalysed by homogentisate 1,2-dioxygenase: 137996695.
4-Maleylacetoacetate <=> 4-Fumarylacetoacetate (R03181, EC 5.2.1.2). Catalysed by maleylacetoacetate isomerase: 137979842.
3-Fumarylpyruvate <=> Fumarate + Pyruvate. 3-Fumarylpyruvate + H2O <=> Fumarate + Pyruvate (R01085, EC 3.7.1.5). Catalysed by acylpyruvate hydrolase: 138006462, 138006463.
S-(Hydroxymethyl)glutathione <=> S-Formylglutathione. S-(Hydroxymethyl)glutathione + NAD+ <=> S-Formylglutathione + NADH + H+ (R06983, EC 1.1.1.284). Catalysed by S-(hydroxymethyl)glutathione dehydrogenase / alcohol dehydrogenase: 138003321.
S-Formylglutathione <=> Formate. S-Formylglutathione + H2O <=> Formate + Glutathione (R00527, EC 3.1.2.12). Catalysed by S-formylglutathione hydrolase: 137983541.
D-Gluconic acid <=> 6-Phospho-D-gluconate. ATP + D-Gluconic acid <=> ADP + 6-Phospho-D-gluconate (R01737, EC 2.7.1.12). Catalysed by gluconokinase: 137992444.
Xanthine <=> Urate. Xanthine + NAD+ + H2O <=> Urate + NADH + H+ (R02103, EC 1.17.1.4). Catalysed by xanthine dehydrogenase/oxidase: 137999921.
Urate <=> 5-Hydroxyisourate. Urate + Oxygen + H2O <=> 5-Hydroxyisourate + Hydrogen peroxide (R02106, EC 1.7.3.3). Catalysed by urate oxidase: 137985370.
(S)-Allantoin <=> Allantoate. (S)-Allantoin + H2O <=> Allantoate (R02425, EC 3.5.2.5). Catalysed by allantoinase: 137967985.
Allantoate <=> (S)-Ureidoglycolate + Urea. Allantoate + H2O <=> (S)-Ureidoglycolate + Urea (R02422, EC 3.5.3.4). Catalysed by allantoicase: 138007105.
Urea <=> HCO3- + Ammonia. Urea + 2 H2O <=> HCO3- + 2 Ammonia (R13420, EC 3.5.1.5). Catalysed by urease: 137997998.
Ammonia <=> L-Glutamine. ATP + L-Glutamate + Ammonia <=> ADP + Orthophosphate + L-Glutamine (R00253, EC 6.3.1.2). Catalysed by glutamine synthetase: 137972998.
1,3,7-Trimethyluric acid <=> 3,6,8-Trimethylallantoin. 1,3,7-Trimethyluric acid + Oxygen + 2 H2O <=> 3,6,8-Trimethylallantoin + CO2 + Hydrogen peroxide (R07981, EC 1.7.3.3). Catalysed by urate oxidase: 137985370.
Acrylic acid <=> Acrylamide. Acrylic acid + Ammonia <=> Acrylamide + H2O (R05551, EC 3.5.1.4). Catalysed by amidase: 137968158, 138013266.
3'-Phosphoadenylyl sulfate <=> Adenylyl sulfate. 3'-Phosphoadenylyl sulfate + H2O <=> Adenylyl sulfate + Orthophosphate (R00508, EC 3.1.3.7). Catalysed by 3'(2'), 5'-bisphosphate nucleotidase: 137978492; Golgi-resident PAP phosphatase: 137975352.
Sulfite <=> Sulfate. Sulfite + Oxygen + H2O <=> Sulfate + Hydrogen peroxide (R00533, EC 1.8.3.1). Catalysed by sulfite oxidase: 137972394.
Hydrogen sulfide <=> S-Sulfanylglutathione. Hydrogen sulfide + Glutathione + Quinone <=> S-Sulfanylglutathione + Hydroquinone (R11929, EC 1.8.5.8). Catalysed by eukaryotic sulfide quinone oxidoreductase: 138007977.
S-Sulfanylglutathione <=> Sulfite. S-Sulfanylglutathione + Oxygen + H2O <=> Glutathione + Sulfite (R08678, EC 1.13.11.18). Catalysed by sulfur dioxygenase: 138003890.
Thiosulfate <=> Sulfite. Thiosulfate + Cyanide ion <=> Sulfite + Thiocyanate (R01931, EC 2.8.1.1). Catalysed by thiosulfate/3-mercaptopyruvate sulfurtransferase: 137973024, 137974945.
Carbamoyl phosphate <=> Ammonia + CO2. 2 ATP + Ammonia + CO2 + H2O <=> 2 ADP + Orthophosphate + Carbamoyl phosphate (R00149, EC 6.3.4.16). Catalysed by carbamoyl-phosphate synthase (ammonia): 137985546.
D-Glucose 1-phosphate <=> UDP-glucose. UTP + D-Glucose 1-phosphate <=> Diphosphate + UDP-glucose (R00289, EC 2.7.7.9). Catalysed by UTP--glucose-1-phosphate uridylyltransferase: 137979508.
O-Phospho-L-serine <=> L-Serine. O-Phospho-L-serine + H2O <=> L-Serine + Orthophosphate (R00582, EC 3.1.3.3). Catalysed by phosphoserine phosphatase: 137974859.
Ethanol <=> Acetaldehyde. Ethanol + NADP+ <=> Acetaldehyde + NADPH + H+ (R00746, EC 1.1.1.2). Catalysed by alcohol dehydrogenase (NADP+): 137973459.
Ethanol <=> Acetaldehyde. Ethanol + NAD+ <=> Acetaldehyde + NADH + H+ (R00754, EC 1.1.1.1). Catalysed by S-(hydroxymethyl)glutathione dehydrogenase / alcohol dehydrogenase: 138003321.
D-Fructose <=> D-Fructose 1-phosphate. ATP + D-Fructose <=> ADP + D-Fructose 1-phosphate (R00866, EC 2.7.1.3). Catalysed by ketohexokinase: 138007985.
D-Fructose 1-phosphate <=> Glycerone phosphate. D-Fructose 1-phosphate <=> Glycerone phosphate + D-Glyceraldehyde (R02568, EC 4.1.2.13). Catalysed by fructose-bisphosphate aldolase, class I: 137976510.
alpha-D-Glucose <=> beta-D-Glucose (R01602, EC 5.1.3.3). Catalysed by aldose 1-epimerase: 137980163.
D-Glucono-1,5-lactone <=> D-Gluconic acid. D-Glucono-1,5-lactone + H2O <=> D-Gluconic acid (R01519, EC 3.1.1.17). Catalysed by gluconolactonase: 137984588.
beta-D-Glucose <=> beta-D-Glucose 6-phosphate. ATP + beta-D-Glucose <=> ADP + beta-D-Glucose 6-phosphate (R01600, EC 2.7.1.1). Catalysed by hexokinase: 138006431.
beta-D-Glucose <=> beta-D-Glucose 6-phosphate. beta-D-Glucose + ADP <=> beta-D-Glucose 6-phosphate + AMP (R09086, EC 2.7.1.147). Catalysed by ADP-dependent glucokinase: 137969412.
alpha-D-Glucose <=> alpha-D-Glucose 6-phosphate. ATP + alpha-D-Glucose <=> ADP + alpha-D-Glucose 6-phosphate (R01786, EC 2.7.1.1). Catalysed by hexokinase: 138006431.
alpha-D-Glucose <=> alpha-D-Glucose 6-phosphate. alpha-D-Glucose + ADP <=> alpha-D-Glucose 6-phosphate + AMP (R09085, EC 2.7.1.147). Catalysed by ADP-dependent glucokinase: 137969412.
D-Glucose 1-phosphate <=> alpha-D-Glucose 6-phosphate (R00959, EC 5.4.2.2). Catalysed by phosphoglucomutase: 137973122; phosphoglucomutase / phosphopentomutase: 138000825.
Butanoyl-CoA <=> Crotonoyl-CoA. Butanoyl-CoA + FAD <=> FADH2 + Crotonoyl-CoA (R01175, EC 1.3.8.1). Catalysed by butyryl-CoA dehydrogenase: 137976408.
myo-Inositol <=> 2,4,6/3,5-Pentahydroxycyclohexanone. myo-Inositol + NAD+ <=> 2,4,6/3,5-Pentahydroxycyclohexanone + NADH + H+ (R01183, EC 1.1.1.18). Catalysed by myo-inositol 2-dehydrogenase / D-chiro-inositol 1-dehydrogenase: 138006555.
Benzoyl phosphate <=> Benzoate. Benzoyl phosphate + H2O <=> Benzoate + Orthophosphate (R01421, EC 3.6.1.7). Catalysed by acylphosphatase: 137984617.
Pyridoxamine <=> Pyridoxal. Pyridoxamine + H2O + Oxygen <=> Pyridoxal + Ammonia + Hydrogen peroxide (R01710, EC 1.4.3.5). Catalysed by pyridoxamine 5'-phosphate oxidase: 138012588.
Pyridoxine <=> Pyridoxal. Pyridoxine + Oxygen <=> Pyridoxal + Hydrogen peroxide (R01711, EC 1.4.3.5). Catalysed by pyridoxamine 5'-phosphate oxidase: 138012588.
L-Threonine <=> Glycine. L-Threonine <=> Glycine + Acetaldehyde (R00751, EC 4.1.2.48). Catalysed by threonine aldolase: 137969652.
(S)-Lactate <=> Pyruvate. (S)-Lactate + NAD+ <=> Pyruvate + NADH + H+ (R00703, EC 1.1.1.27). Catalysed by L-lactate dehydrogenase: 138000310.
epsilon-Caprolactone <=> 6-Hydroxyhexanoic acid. epsilon-Caprolactone + H2O <=> 6-Hydroxyhexanoic acid (R03751, EC 3.1.1.17). Catalysed by gluconolactonase: 137984588.
6-Hydroxyhexanoic acid <=> Adipate semialdehyde. 6-Hydroxyhexanoic acid + NADP+ <=> Adipate semialdehyde + NADPH + H+ (R05231, EC 1.1.1.2). Catalysed by alcohol dehydrogenase (NADP+): 137973459.
3-Hydroxy-3-(4-methylpent-3-en-1-yl)glutaryl-CoA <=> 7-Methyl-3-oxo-6-octenoyl-CoA. 3-Hydroxy-3-(4-methylpent-3-en-1-yl)glutaryl-CoA <=> 7-Methyl-3-oxo-6-octenoyl-CoA + Acetate (R08090, EC 4.1.3.4). Catalysed by hydroxymethylglutaryl-CoA lyase: 138002889.
3-Hydroxy-5-methylhex-4-enoyl-CoA <=> 5-Methyl-3-oxo-4-hexenoyl-CoA. 3-Hydroxy-5-methylhex-4-enoyl-CoA + NAD+ <=> 5-Methyl-3-oxo-4-hexenoyl-CoA + NADH + H+ (R08094, EC 1.1.1.35). Catalysed by 3-hydroxyacyl-CoA dehydrogenase: 138004049.
O-Phospho-L-serine <=> 3-Phosphonooxypyruvate. O-Phospho-L-serine + 2-Oxoglutarate <=> 3-Phosphonooxypyruvate + L-Glutamate (R04173, EC 2.6.1.52). Catalysed by phosphoserine aminotransferase: 138007952.
Protoanemonin <=> cis-Acetylacrylate. Protoanemonin + H2O <=> cis-Acetylacrylate (R05510, EC 3.1.1.45). Catalysed by carboxymethylenebutenolidase: 137985509.
cis-4-Carboxymethylenebut-2-en-4-olide <=> 2-Maleylacetate. cis-4-Carboxymethylenebut-2-en-4-olide + H2O <=> 2-Maleylacetate (R03893, EC 3.1.1.45). Catalysed by carboxymethylenebutenolidase: 137985509.
trans-3-Chloro-2-propene-1-ol <=> trans-3-Chloroallyl aldehyde. trans-3-Chloro-2-propene-1-ol + NAD+ <=> trans-3-Chloroallyl aldehyde + NADH + H+ (R05233, EC 1.1.1.1). Catalysed by S-(hydroxymethyl)glutathione dehydrogenase / alcohol dehydrogenase: 138003321.
cis-3-Chloro-2-propene-1-ol <=> cis-3-Chloroallyl aldehyde. cis-3-Chloro-2-propene-1-ol + NAD+ <=> cis-3-Chloroallyl aldehyde + NADH + H+ (R05234, EC 1.1.1.1). Catalysed by S-(hydroxymethyl)glutathione dehydrogenase / alcohol dehydrogenase: 138003321.
cis-2-Chloro-4-carboxymethylenebut-2-en-1,4-olide <=> 2-Chloromaleylacetate. cis-2-Chloro-4-carboxymethylenebut-2-en-1,4-olide + H2O <=> 2-Chloromaleylacetate (R05511, EC 3.1.1.45). Catalysed by carboxymethylenebutenolidase: 137985509.
trans-4-Carboxymethylenebut-2-en-4-olide <=> 2-Maleylacetate. trans-4-Carboxymethylenebut-2-en-4-olide + H2O <=> 2-Maleylacetate (R06838, EC 3.1.1.45). Catalysed by carboxymethylenebutenolidase: 137985509.
2,5-Dichloro-carboxymethylenebut-2-en-4-olide <=> 2,5-Dichloro-4-oxohex-2-enedioate. 2,5-Dichloro-carboxymethylenebut-2-en-4-olide + H2O <=> 2,5-Dichloro-4-oxohex-2-enedioate (R06835, EC 3.1.1.45). Catalysed by carboxymethylenebutenolidase: 137985509.
1-Hydroxymethylnaphthalene <=> 1-Naphthaldehyde. 1-Hydroxymethylnaphthalene + NAD+ <=> 1-Naphthaldehyde + NADH + H+ (R06917, EC 1.1.1.1). Catalysed by S-(hydroxymethyl)glutathione dehydrogenase / alcohol dehydrogenase: 138003321.
(2-Naphthyl)methanol <=> 2-Naphthaldehyde. (2-Naphthyl)methanol + NAD+ <=> 2-Naphthaldehyde + NADH + H+ (R06927, EC 1.1.1.1). Catalysed by S-(hydroxymethyl)glutathione dehydrogenase / alcohol dehydrogenase: 138003321.
2-Phenylacetamide <=> Phenylacetic acid. 2-Phenylacetamide + H2O <=> Phenylacetic acid + Ammonia (R02540, EC 3.5.1.4). Catalysed by amidase: 137968158, 138013266.
Benzamide <=> Benzoate. Benzamide + H2O <=> Benzoate + Ammonia (R05590, EC 3.5.1.4). Catalysed by amidase: 137968158, 138013266.
Citronellyl-CoA <=> Geranoyl-CoA. Citronellyl-CoA + Acceptor <=> Geranoyl-CoA + Reduced acceptor (R08089, EC 1.3.99.-). Catalysed by citronellyl-CoA dehydrogenase: 137967736.
5-Fluoromuconolactone <=> 2-Maleylacetate. 5-Fluoromuconolactone + H2O <=> 2-Maleylacetate + Hydrofluoric acid (R08120, EC 3.1.1.45). Catalysed by carboxymethylenebutenolidase: 137985509.
4-Fluoromuconolactone <=> 2-Maleylacetate. 4-Fluoromuconolactone + H2O <=> 2-Maleylacetate + Hydrofluoric acid (R08121, EC 3.1.1.45). Catalysed by carboxymethylenebutenolidase: 137985509.
L-Fucose <=> L-Fucono-1,5-lactone. L-Fucose + NAD+ <=> L-Fucono-1,5-lactone + NADH + H+ (R08926, EC 1.1.1.122). Catalysed by D-threo-aldose 1-dehydrogenase: 138007201.
L-Fuconate <=> 2-Dehydro-3-deoxy-L-fuconate. L-Fuconate <=> 2-Dehydro-3-deoxy-L-fuconate + H2O (R03688, EC 4.2.1.68). Catalysed by L-fuconate dehydratase: 137974980.
2,3,5-Trichlorodienelactone <=> 2,3,5-Trichloromaleylacetate. 2,3,5-Trichlorodienelactone + H2O <=> 2,3,5-Trichloromaleylacetate (R09136, EC 3.1.1.45). Catalysed by carboxymethylenebutenolidase: 137985509.
3-Chloro-2-methyldienelactone <=> 3-Chloro-2-methylmaleylacetate. 3-Chloro-2-methyldienelactone + H2O <=> 3-Chloro-2-methylmaleylacetate (R09220, EC 3.1.1.45). Catalysed by carboxymethylenebutenolidase: 137985509.
2-Chloro-5-methyl-cis-dienelactone <=> 2-Chloro-5-methylmaleylacetate. 2-Chloro-5-methyl-cis-dienelactone + H2O <=> 2-Chloro-5-methylmaleylacetate (R09222, EC 3.1.1.45). Catalysed by carboxymethylenebutenolidase: 137985509.
1D-chiro-Inositol <=> 1-Keto-D-chiro-inositol. 1D-chiro-Inositol + NAD+ <=> 1-Keto-D-chiro-inositol + NADH + H+ (R09951, EC 1.1.1.369). Catalysed by myo-inositol 2-dehydrogenase / D-chiro-inositol 1-dehydrogenase: 138006555.

Other genes on the map
137992377: alpha-methylacyl-CoA racemase [K01796; EC 5.1.99.4]
137974952: dihydrolipoamide dehydrogenase-binding protein of pyruvate dehydrogenase complex [K13997]

Modules complete in this genome
Pentose phosphate pathway (Pentose phosphate cycle) (M00004)
Pentose phosphate pathway, oxidative phase, glucose-6P => ribulose-5P (M00006)
Pentose phosphate pathway, non-oxidative phase, fructose-6P => ribose-5P (M00007)
